One subsystem of AGORA2 Mycobacterium avium subsp paratuberculosis S5, a genome-scale metabolic model of Mycobacterium avium subsp paratuberculosis S5, version 2.01: 27 reactions and 26 genes.
Reactions are grouped by the subsystem they have in other AGORA2 strains.

- chorismate + L-glutamine -> 4-amino-4-deoxychorismate + L-glutamate in the cytoplasm. 4-amino-4-deoxychorismate synthase (EC 2.6.1.85), encoded by 1247747.5.1308_22.peg or 1247747.5.27_21.peg. MetaNetX MNXR30623.
- 4-amino-4-deoxychorismate -> 4-Aminobenzoate + proton + Pyruvate in the cytoplasm. 4-aminobenzoate synthase (EC 4.1.3.38), encoded by 1247747.5.744.peg. MetaNetX MNXR467.
- 2-Amino-4-hydroxy-6-hydroxymethyl-7,8-dihydropteridine + 4-Aminobenzoate -> Dihydropteroate + Water in the cytoplasm. dihydropteroate synthase (EC 2.5.1.15), encoded by WP_003875509.1 or WP_003875606.1 or D522_RS02475 or WP_010949928.1. MetaNetX MNXR1587.
- ATP + Dihydropteroate + L-glutamate -> ADP + 7,8-Dihydrofolate + proton + hydrogenphosphate in the cytoplasm. dihydrofolate synthase (EC 6.3.2.12), encoded by 1247747.5.2826_11_19.peg. MetaNetX MNXR32670.
- 7,8-Dihydrofolate + Nicotinamide adenine dinucleotide phosphate <-> Folate + Nicotinamide adenine dinucleotide phosphate - reduced in the cytoplasm. dihydrofolate reductase (EC 1.5.1.3), encoded by WP_003875189.1 or D522_RS15180. MetaNetX MNXR2269.
- 7,8-Dihydrofolate + proton + Nicotinamide adenine dinucleotide phosphate - reduced <-> Nicotinamide adenine dinucleotide phosphate + 5,6,7,8-Tetrahydrofolate in the cytoplasm. Dihydrofolate Reductase (EC 1.5.1.3), encoded by 1247747.5.3242_12.peg. Rhea 15012; KEGG R00939; MetaNetX MNXR97401.
- 5-formyltetrahydrofolate(2-) + L-glutamate <-> proton + N-Formyl-L-glutamate + 5,6,7,8-Tetrahydrofolate in the cytoplasm. 5-Formyltetrahydrofolate:L-glutamate N-formiminotransferase, encoded by WP_003877627.1 or D522_RS07100.
- ATP + L-glutamate + 5,6,7,8-Tetrahydrofolate -> ADP + proton + hydrogenphosphate + Tetrahydrofolyl-[Glu](2) in the cytoplasm. TetrahydrofolateL-glutamate gamma-ligase (ADP-forming) (EC 6.3.2.17), encoded by 1247747.5.2826_11_19.peg. MetaNetX MNXR82872.
- 5-Formiminotetrahydrofolate + L-glutamate <-> N-Formimidoyl-L-glutamate + proton + 5,6,7,8-Tetrahydrofolate in the cytoplasm. Glutamate formiminotransferase (EC 2.1.2.5) @ Glutamate formyltransferase, encoded by WP_003877627.1 or D522_RS07100. MetaNetX MNXR32839.
- Glycine + Nicotinamide adenine dinucleotide + 5,6,7,8-Tetrahydrofolate -> Carbon dioxide + 5,10-Methylenetetrahydrofolate + Nicotinamide adenine dinucleotide - reduced + Ammonium in the cytoplasm. Glycine Cleavage System (EC 2.1.2.10), encoded by D522_RS05895 or WP_003872825.1. MetaNetX MNXR83036.
- 5,10-Methylenetetrahydrofolate + Nicotinamide adenine dinucleotide phosphate <-> 5,10-Methenyltetrahydrofolate + Nicotinamide adenine dinucleotide phosphate - reduced in the cytoplasm. Methylenetetrahydrofolate Dehydrogenase (NADP) (EC 1.5.1.5), encoded by D522_RS18350 and D522_RS18350. Rhea 22815; KEGG R01220; MetaNetX MNXR101749.
- 5-formyltetrahydrofolate(2-) + proton <-> Water + 5,10-Methenyltetrahydrofolate in the cytoplasm. aminomethyltransferase, encoded by WP_003872825.1 or D522_RS05895. MetaNetX MNXR2272.
- Water + 5,10-Methenyltetrahydrofolate <-> 10-Formyltetrahydrofolate + proton in the cytoplasm. Methenyltetrahydrofolate Cyclohydrolase (EC 3.5.4.9), encoded by D522_RS18350 and D522_RS18350. Rhea 23703; KEGG R01655; MetaNetX MNXR101748.
- 10-Formyltetrahydrofolate + ATP + 4 L-glutamate -> 10-formyltetrahydrofolate-[Glu](5) + ADP + 3 Water + proton + hydrogenphosphate in the cytoplasm. Folylpolyglutamate Synthetase (10Fthf) (EC 6.3.2.17), encoded by (D522_RS13160 or WP_003878404.1) and D522_RS13160. MetaNetX MNXR81305.
- N2-Formyl-N1-(5-phospho-D-ribosyl)glycinamide + 2 proton + 5,6,7,8-Tetrahydrofolate <-> N1-(5-Phospho-D-ribosyl)glycinamide + Water + 5,10-Methenyltetrahydrofolate in the cytoplasm. rxn03005, encoded by D522_RS05895 or WP_003872825.1.
- 5-Methyltetrahydrofolate + Nicotinamide adenine dinucleotide <-> 2 proton + 5,10-Methylenetetrahydrofolate + Nicotinamide adenine dinucleotide - reduced in the cytoplasm. 5-Methyltetrahydrofolate:NAD+ Oxidoreductase / Ec:1.5.1.20, no gene assigned. MetaNetX MNXR3644.
- 2-Amino-4-hydroxy-6-hydroxymethyl-7,8-dihydropteridine diphosphate + 4-Aminobenzoate -> Dihydropteroate + Diphosphate in the cytoplasm. dihydropteroate synthase (EC 2.5.1.15), encoded by 1247747.5.535.peg. MetaNetX MNXR69004.
- meso-2,6-Diaminoheptanedioate + Water + Nicotinamide adenine dinucleotide phosphate <-> proton + L-2-Amino-6-oxopimelate + Nicotinamide adenine dinucleotide phosphate - reduced + Ammonium in the cytoplasm. Meso-diaminopimelate D-dehydrogenase (EC 1.4.1.16), encoded by 1247747.5.1351.peg or 1247747.5.893.peg. MetaNetX MNXR93769.
- 7,8-dihydroneopterin 3-triphosphate(4-) + Water -> Dihydroneopterin monophosphate + proton + Diphosphate in the cytoplasm. Dihydroneopterin triphosphate pyrophosphatase (EC 3.6.1.-), no gene assigned. MetaNetX MNXR1717.
- Dihydroneopterin monophosphate + Water -> Dihydroneopterin + hydrogenphosphate in the cytoplasm. Dihydroneopterin monophosphate dephosphorylase (EC 3.6.1.-), no gene assigned. MetaNetX MNXR1716.
- Dihydroneopterin -> 2-Amino-4-hydroxy-6-hydroxymethyl-7,8-dihydropteridine + glycolaldehyde in the cytoplasm. dihydroneopterin aldolase (EC 4.1.2.25), encoded by 1247747.5.536_7.peg. MetaNetX MNXR1567.
- 2-Amino-4-hydroxy-6-hydroxymethyl-7,8-dihydropteridine + ATP -> 2-Amino-4-hydroxy-6-hydroxymethyl-7,8-dihydropteridine diphosphate + AMP + proton in the cytoplasm. 2-amino-4-hydroxy-6-hydroxymethyldihydropteridine diphosphokinase (EC 2.7.6.3), encoded by 1247747.5.537.peg. MetaNetX MNXR55638.
- 5-formyltetrahydrofolate(2-) + ATP -> ADP + 5,10-Methenyltetrahydrofolate + hydrogenphosphate in the cytoplasm. 5-Formethyltetrahydrofolate Cyclo-Ligase (EC 6.3.3.2), encoded by WP_003872804.1 or D522_RS06000. Rhea 10491; KEGG R02301; MetaNetX MNXR99668.
- GTP + Water -> Formamidopyrimidine nucleoside triphosphate in the cytoplasm. GTP 7, 8-8, 9-Dihydrolase (EC 3.5.4.16), encoded by D522_RS02470. MetaNetX MNXR2834.
- Formamidopyrimidine nucleoside triphosphate + Water -> 2,5-Diaminopyrimidine nucleoside triphosphate + Formate + proton in the cytoplasm. Formamidopyrimidine Nucleoside Triphosphate 7, 8-8, 9-Dihydrolase (EC 3.5.4.16), encoded by D522_RS02470. MetaNetX MNXR85297.
- 2,5-Diaminopyrimidine nucleoside triphosphate -> 2,5-Diamino-6-(5-triphosphoryl-3,4-trihydroxy-2-oxopentyl)- amino-4-oxopyrimidine in the cytoplasm. GTP 7, 8-8, 9-Dihydrolase (EC 3.5.4.16), encoded by D522_RS02470. MetaNetX MNXR74388.
- 7,8-dihydroneopterin 3-triphosphate(4-) + Water -> 2,5-Diamino-6-(5-triphosphoryl-3,4-trihydroxy-2-oxopentyl)- amino-4-oxopyrimidine in the cytoplasm. 2-Amino-4-Hydroxy-6- (Erythro-1, 2, 3-Trihydroxypropyl) Dihydropteridine Triphosphate 7, 8-8, 9-Dihydrolase (EC 3.5.4.16), encoded by D522_RS02470. MetaNetX MNXR74304.

Subsystem: Folate metabolism